Biosynthesis of secondary metabolites - Candidatus Schneideria nysicola
KEGG pathway sny01110
Organism: Candidatus Schneideria nysicola (Prokaryotes > Bacteria > Enterobacteria > Schneideria)
The steps and any description are KEGG's general ones. This genome's genes are matched to them by orthology.
Class: Pathway map

[Shikimate pathway, phosphoenolpyruvate + erythrose-4P => chorismate (module M00022, complete in this genome)]
1) Phosphoenolpyruvate + D-Erythrose 4-phosphate <=> 2-Dehydro-3-deoxy-D-arabino-heptonate 7-phosphate. Phosphoenolpyruvate + D-Erythrose 4-phosphate + H2O <=> 2-Dehydro-3-deoxy-D-arabino-heptonate 7-phosphate + Orthophosphate (R01826, EC 2.5.1.54). Catalysed by 3-deoxy-7-phosphoheptulonate synthase: KEC38_00050.
2) 2-Dehydro-3-deoxy-D-arabino-heptonate 7-phosphate <=> 3-Dehydroquinate. 2-Dehydro-3-deoxy-D-arabino-heptonate 7-phosphate <=> 3-Dehydroquinate + Orthophosphate (R03083, EC 4.2.3.4). Catalysed by 3-dehydroquinate synthase: aroB (KEC38_00525).
3) 3-Dehydroquinate <=> 3-Dehydroshikimate. 3-Dehydroquinate <=> 3-Dehydroshikimate + H2O (R03084, EC 4.2.1.10). Catalysed by 3-dehydroquinate dehydratase II: aroQ (KEC38_00790).
4) 3-Dehydroshikimate <=> Shikimate. Shikimate + NADP+ <=> 3-Dehydroshikimate + NADPH + H+ (R02413, EC 1.1.1.25). Catalysed by shikimate dehydrogenase: aroE (KEC38_01340).
5) Shikimate <=> Shikimate 3-phosphate. ATP + Shikimate <=> ADP + Shikimate 3-phosphate (R02412, EC 2.7.1.71). Catalysed by shikimate kinase: aroK (KEC38_00530).
6) Shikimate 3-phosphate <=> 5-O-(1-Carboxyvinyl)-3-phosphoshikimate. Phosphoenolpyruvate + Shikimate 3-phosphate <=> Orthophosphate + 5-O-(1-Carboxyvinyl)-3-phosphoshikimate (R03460, EC 2.5.1.19). Catalysed by 3-phosphoshikimate 1-carboxyvinyltransferase: aroA (KEC38_02125).
7) 5-O-(1-Carboxyvinyl)-3-phosphoshikimate <=> Chorismate. 5-O-(1-Carboxyvinyl)-3-phosphoshikimate <=> Chorismate + Orthophosphate (R01714, EC 4.2.3.5). Catalysed by chorismate synthase: aroC (KEC38_02770).

[Threonine biosynthesis, aspartate => homoserine => threonine (module M00018, complete in this genome)]
1) L-Aspartate <=> 4-Phospho-L-aspartate. ATP + L-Aspartate <=> ADP + 4-Phospho-L-aspartate (R00480, EC 2.7.2.4). Catalysed by bifunctional aspartokinase / homoserine dehydrogenase 1: thrA (KEC38_00945).
2) 4-Phospho-L-aspartate <=> L-Aspartate 4-semialdehyde. L-Aspartate 4-semialdehyde + Orthophosphate + NADP+ <=> 4-Phospho-L-aspartate + NADPH + H+ (R02291, EC 1.2.1.11). Catalysed by aspartate-semialdehyde dehydrogenase: asd (KEC38_01085).
3) L-Aspartate 4-semialdehyde <=> L-Homoserine. L-Homoserine + NAD+ <=> L-Aspartate 4-semialdehyde + NADH + H+ (R01773, EC 1.1.1.3). Catalysed by bifunctional aspartokinase / homoserine dehydrogenase 1: thrA. Alternatively: L-Homoserine + NADP+ <=> L-Aspartate 4-semialdehyde + NADPH + H+ (R01775, EC 1.1.1.3). Catalysed by bifunctional aspartokinase / homoserine dehydrogenase 1: thrA.
4) L-Homoserine <=> O-Phospho-L-homoserine. ATP + L-Homoserine <=> ADP + O-Phospho-L-homoserine (R01771, EC 2.7.1.39). Catalysed by homoserine kinase: thrB (KEC38_00950).
5) O-Phospho-L-homoserine <=> L-Threonine. O-Phospho-L-homoserine + H2O <=> L-Threonine + Orthophosphate (R01466, EC 4.2.3.1). Catalysed by threonine synthase: thrC (KEC38_00955).

[Valine/isoleucine biosynthesis, pyruvate => valine / 2-oxobutanoate => isoleucine (module M00019, partly present)]
1) Pyruvate <=> (S)-2-Acetolactate. (S)-2-Acetolactate + CO2 <=> 2 Pyruvate (R00226, EC 2.2.1.6). Catalysed by acetolactate synthase I/II/III large subunit: KEC38_01165; acetolactate synthase II small subunit: ilvM (KEC38_01160).
2) (S)-2-Acetolactate <=> 3-Hydroxy-3-methyl-2-oxobutanoic acid (R05071, EC 1.1.1.86). Catalysed by ketol-acid reductoisomerase: ilvC (KEC38_01150).
3) 3-Hydroxy-3-methyl-2-oxobutanoic acid <=> (R)-2,3-Dihydroxy-3-methylbutanoate. (R)-2,3-Dihydroxy-3-methylbutanoate + NADP+ <=> 3-Hydroxy-3-methyl-2-oxobutanoic acid + NADPH + H+ (R04440, EC 1.1.1.86). Catalysed by ketol-acid reductoisomerase: ilvC.
  Alternative to steps 2-3: (S)-2-Acetolactate => (R)-2,3-Dihydroxy-3-methylbutanoate. (R)-2,3-Dihydroxy-3-methylbutanoate + NADP+ <=> (S)-2-Acetolactate + NADPH + H+ (R04439, EC 1.1.1.86). Catalysed by ketol-acid reductoisomerase: ilvC.
4) (R)-2,3-Dihydroxy-3-methylbutanoate <=> 3-Methyl-2-oxobutanoic acid. (R)-2,3-Dihydroxy-3-methylbutanoate <=> 3-Methyl-2-oxobutanoic acid + H2O (R04441, EC 4.2.1.9). Catalysed by dihydroxy-acid dehydratase: ilvD (KEC38_01155).
5) 3-Methyl-2-oxobutanoic acid <=> L-Valine. Reaction R01214. No gene is listed for this step.
6) New starting compound: 2-Oxobutanoate <=> (S)-2-Aceto-2-hydroxybutanoate. Pyruvate + 2-Oxobutanoate <=> (S)-2-Aceto-2-hydroxybutanoate + CO2 (R08648, EC 2.2.1.6). Catalysed by acetolactate synthase I/II/III large subunit: KEC38_01165; acetolactate synthase II small subunit: ilvM.
7) (S)-2-Aceto-2-hydroxybutanoate <=> (R)-3-Hydroxy-3-methyl-2-oxopentanoate (R05069, EC 1.1.1.86). Catalysed by ketol-acid reductoisomerase: ilvC.
8) (R)-3-Hydroxy-3-methyl-2-oxopentanoate <=> (R)-2,3-Dihydroxy-3-methylpentanoate. (R)-2,3-Dihydroxy-3-methylpentanoate + NADP+ <=> (R)-3-Hydroxy-3-methyl-2-oxopentanoate + NADPH + H+ (R05068, EC 1.1.1.86). Catalysed by ketol-acid reductoisomerase: ilvC.
9) (R)-2,3-Dihydroxy-3-methylpentanoate <=> (S)-3-Methyl-2-oxopentanoic acid. (R)-2,3-Dihydroxy-3-methylpentanoate <=> (S)-3-Methyl-2-oxopentanoic acid + H2O (R05070, EC 4.2.1.9). Catalysed by dihydroxy-acid dehydratase: ilvD.
10) (S)-3-Methyl-2-oxopentanoic acid <=> L-Isoleucine. Reaction R02199. No gene is listed for this step.

[Riboflavin biosynthesis, plants and bacteria, GTP => riboflavin/FMN/FAD (module M00125, partly present)]
1) GTP <=> 2,5-Diamino-6-(5-phospho-D-ribosylamino)pyrimidin-4(3H)-one. GTP + 4 H2O <=> Formate + 2,5-Diamino-6-(5-phospho-D-ribosylamino)pyrimidin-4(3H)-one + 2 Orthophosphate (R00425, EC 3.5.4.25). Catalysed by GTP cyclohydrolase II: ribA (KEC38_01555).
2) 2,5-Diamino-6-(5-phospho-D-ribosylamino)pyrimidin-4(3H)-one <=> 5-Amino-6-(5'-phosphoribosylamino)uracil. 2,5-Diamino-6-(5-phospho-D-ribosylamino)pyrimidin-4(3H)-one + H2O <=> 5-Amino-6-(5'-phosphoribosylamino)uracil + Ammonia (R03459, EC 3.5.4.26). Catalysed by diaminohydroxyphosphoribosylaminopyrimidine deaminase / 5-amino-6-(5-phosphoribosylamino)uracil reductase: ribD (KEC38_01185).
3) 5-Amino-6-(5'-phosphoribosylamino)uracil <=> 5-Amino-6-(5'-phospho-D-ribitylamino)uracil. 5-Amino-6-(5'-phospho-D-ribitylamino)uracil + NADP+ <=> 5-Amino-6-(5'-phosphoribosylamino)uracil + NADPH + H+ (R03458, EC 1.1.1.193). Catalysed by diaminohydroxyphosphoribosylaminopyrimidine deaminase / 5-amino-6-(5-phosphoribosylamino)uracil reductase: ribD.
4) 5-Amino-6-(5'-phospho-D-ribitylamino)uracil <=> 5-Amino-6-(1-D-ribitylamino)uracil. Reaction R07280. No gene is listed for this step.
5) New starting compound: D-Ribulose 5-phosphate <=> L-3,4-Dihydroxybutan-2-one 4-phosphate. D-Ribulose 5-phosphate <=> L-3,4-Dihydroxybutan-2-one 4-phosphate + Formate (R07281, EC 4.1.99.12). Catalysed by 3,4-dihydroxy 2-butanone 4-phosphate synthase: ribB (KEC38_01700).
6) 5-Amino-6-(1-D-ribitylamino)uracil + L-3,4-Dihydroxybutan-2-one 4-phosphate <=> 6,7-Dimethyl-8-(D-ribityl)lumazine. 5-Amino-6-(1-D-ribitylamino)uracil + L-3,4-Dihydroxybutan-2-one 4-phosphate <=> 6,7-Dimethyl-8-(D-ribityl)lumazine + 2 H2O + Orthophosphate (R04457, EC 2.5.1.78). Catalysed by 6,7-dimethyl-8-ribityllumazine synthase: ribE (KEC38_01180).
7) 6,7-Dimethyl-8-(D-ribityl)lumazine <=> Riboflavin. 2 6,7-Dimethyl-8-(D-ribityl)lumazine <=> Riboflavin + 5-Amino-6-(1-D-ribitylamino)uracil (R00066, EC 2.5.1.9). Catalysed by riboflavin synthase: KEC38_00375.
8) Riboflavin <=> FMN. ATP + Riboflavin <=> ADP + FMN (R00549, EC 2.7.1.26). Catalysed by riboflavin kinase / FMN adenylyltransferase: ribF (KEC38_00035).
9) FMN <=> FAD. ATP + FMN <=> Diphosphate + FAD (R00161, EC 2.7.7.2). Catalysed by riboflavin kinase / FMN adenylyltransferase: ribF.

[C5 isoprenoid biosynthesis, non-mevalonate pathway (module M00096, partly present)]
1) D-Glyceraldehyde 3-phosphate + Pyruvate <=> 1-Deoxy-D-xylulose 5-phosphate. Pyruvate + D-Glyceraldehyde 3-phosphate <=> 1-Deoxy-D-xylulose 5-phosphate + CO2 (R05636, EC 2.2.1.7). Catalysed by 1-deoxy-D-xylulose-5-phosphate synthase: dxs (KEC38_01190).
2) 1-Deoxy-D-xylulose 5-phosphate <=> 2-C-Methyl-D-erythritol 4-phosphate. 2-C-Methyl-D-erythritol 4-phosphate + NADP+ <=> 1-Deoxy-D-xylulose 5-phosphate + NADPH + H+ (R05688, EC 1.1.1.267). Catalysed by 1-deoxy-D-xylulose-5-phosphate reductoisomerase: ispC (KEC38_02760).
3) 2-C-Methyl-D-erythritol 4-phosphate <=> 4-(Cytidine 5'-diphospho)-2-C-methyl-D-erythritol. 2-C-Methyl-D-erythritol 4-phosphate + CTP <=> 4-(Cytidine 5'-diphospho)-2-C-methyl-D-erythritol + Diphosphate (R05633, EC 2.7.7.60). Catalysed by 2-C-methyl-D-erythritol 4-phosphate cytidylyltransferase: ispD (KEC38_01530).
4) 4-(Cytidine 5'-diphospho)-2-C-methyl-D-erythritol <=> 2-Phospho-4-(cytidine 5'-diphospho)-2-C-methyl-D-erythritol. 4-(Cytidine 5'-diphospho)-2-C-methyl-D-erythritol + ATP <=> 2-Phospho-4-(cytidine 5'-diphospho)-2-C-methyl-D-erythritol + ADP (R05634, EC 2.7.1.148). Catalysed by 4-diphosphocytidyl-2-C-methyl-D-erythritol kinase: ispE (KEC38_00550).
5) 2-Phospho-4-(cytidine 5'-diphospho)-2-C-methyl-D-erythritol <=> 2-C-Methyl-D-erythritol 2,4-cyclodiphosphate. 2-Phospho-4-(cytidine 5'-diphospho)-2-C-methyl-D-erythritol <=> 2-C-Methyl-D-erythritol 2,4-cyclodiphosphate + CMP (R05637, EC 4.6.1.12). Catalysed by 2-C-methyl-D-erythritol 2,4-cyclodiphosphate synthase: ispF (KEC38_01525).
6) 2-C-Methyl-D-erythritol 2,4-cyclodiphosphate <=> 1-Hydroxy-2-methyl-2-butenyl 4-diphosphate. 2-C-Methyl-D-erythritol 2,4-cyclodiphosphate + 2 Reduced ferredoxin <=> 1-Hydroxy-2-methyl-2-butenyl 4-diphosphate + H2O + 2 Oxidized ferredoxin (R08689, EC 1.17.7.1). Catalysed by (E)-4-hydroxy-3-methylbut-2-enyl-diphosphate synthase: ispG (KEC38_01760). Alternatively: 1-Hydroxy-2-methyl-2-butenyl 4-diphosphate + H2O + Oxidized flavodoxin <=> 2-C-Methyl-D-erythritol 2,4-cyclodiphosphate + Reduced flavodoxin (R10859, EC 1.17.7.3). Catalysed by (E)-4-hydroxy-3-methylbut-2-enyl-diphosphate synthase: ispG.
7) 1-Hydroxy-2-methyl-2-butenyl 4-diphosphate <=> Isopentenyl diphosphate. 1-Hydroxy-2-methyl-2-butenyl 4-diphosphate + 2 Reduced ferredoxin + 2 H+ <=> Isopentenyl diphosphate + 2 Oxidized ferredoxin + H2O (R05884, EC 1.17.7.4). Catalysed by 4-hydroxy-3-methylbut-2-en-1-yl diphosphate reductase: ispH (KEC38_00020).
8) Isopentenyl diphosphate <=> Dimethylallyl diphosphate. Reaction R01123. No gene is listed for this step.

[Lysine biosynthesis, DAP aminotransferase pathway, aspartate => lysine (module M00527, partly present)]
1) L-Aspartate <=> 4-Phospho-L-aspartate. Reaction R00480 (thrA), as in step 1 of module M00018.
2) 4-Phospho-L-aspartate <=> L-Aspartate 4-semialdehyde. Reaction R02291 (asd), as in step 2 of module M00018.
3) L-Aspartate 4-semialdehyde <=> (2S,4S)-4-Hydroxy-2,3,4,5-tetrahydrodipicolinate. L-Aspartate 4-semialdehyde + Pyruvate <=> (2S,4S)-4-Hydroxy-2,3,4,5-tetrahydrodipicolinate + H2O (R10147, EC 4.3.3.7). Catalysed by 4-hydroxy-tetrahydrodipicolinate synthase: dapA (KEC38_02900).
4) (2S,4S)-4-Hydroxy-2,3,4,5-tetrahydrodipicolinate <=> 2,3,4,5-Tetrahydrodipicolinate. 2,3,4,5-Tetrahydrodipicolinate + NAD+ + H2O <=> (2S,4S)-4-Hydroxy-2,3,4,5-tetrahydrodipicolinate + NADH + H+ (R04198, EC 1.17.1.8). Catalysed by 4-hydroxy-tetrahydrodipicolinate reductase: dapB (KEC38_00805). Alternatively: 2,3,4,5-Tetrahydrodipicolinate + NADP+ + H2O <=> (2S,4S)-4-Hydroxy-2,3,4,5-tetrahydrodipicolinate + NADPH + H+ (R04199, EC 1.17.1.8). Catalysed by 4-hydroxy-tetrahydrodipicolinate reductase: dapB.
5) 2,3,4,5-Tetrahydrodipicolinate <=> LL-2,6-Diaminoheptanedioate. Reaction R07613. No gene is listed for this step.
6) LL-2,6-Diaminoheptanedioate <=> meso-2,6-Diaminoheptanedioate (R02735, EC 5.1.1.7). Catalysed by diaminopimelate epimerase: dapF (KEC38_02285).
7) meso-2,6-Diaminoheptanedioate <=> L-Lysine. meso-2,6-Diaminoheptanedioate <=> L-Lysine + CO2 (R00451, EC 4.1.1.20). Catalysed by diaminopimelate decarboxylase: lysA (KEC38_01300).

[Further reactions]
  trans-Anhydromevalonate 5-phosphate <=> Isopentenyl phosphate. trans-Anhydromevalonate 5-phosphate <=> Isopentenyl phosphate + CO2 (R12895, EC 4.1.1.126). Catalysed by flavin prenyltransferase: KEC38_00415.
  L-Glutamate <=> L-Glutamyl-tRNA(Glu). tRNA(Glu) + L-Glutamate + ATP <=> L-Glutamyl-tRNA(Glu) + Diphosphate + AMP (R05578, EC 6.1.1.17). Catalysed by glutamyl-tRNA synthetase: gltX (KEC38_00985).
  Glycine <=> L-Serine. 5,10-Methylenetetrahydrofolate + Glycine + H2O <=> Tetrahydrofolate + L-Serine (R00945, EC 2.1.2.1). Catalysed by glycine hydroxymethyltransferase: KEC38_01240.
  Glycine <=> Ammonia. Glycine + Tetrahydrofolate + NAD+ <=> 5,10-Methylenetetrahydrofolate + Ammonia + CO2 + NADH + H+ (R01221, EC 1.4.1.27). Catalysed by dihydrolipoyl dehydrogenase: lpdA (KEC38_01740).
  4-Hydroxy-3-polyprenylbenzoate <=> 2-Polyprenylphenol. 2-Polyprenylphenol + CO2 <=> 4-Hydroxy-3-polyprenylbenzoate (R04985, EC 4.1.1.98). Catalysed by flavin prenyltransferase: KEC38_00415.
  Anthraniloyl-CoA <=> 2-Methylquinolin-4-ol. Anthraniloyl-CoA + 2 Malonyl-CoA <=> 2-Methylquinolin-4-ol + 3 CO2 + 3 CoA (R12049, EC 2.3.1.-). Catalysed by acyl carrier protein: acpP (KEC38_00930).
  L-Methionine <=> S-Adenosyl-L-methionine. Orthophosphate + Diphosphate + S-Adenosyl-L-methionine <=> ATP + L-Methionine + H2O (R00177, EC 2.5.1.6). Catalysed by S-adenosylmethionine synthetase: metK (KEC38_00380).
  3-Methyl-2-oxobutanoic acid <=> 2-Dehydropantoate. 5,10-Methylenetetrahydrofolate + 3-Methyl-2-oxobutanoic acid + H2O <=> Tetrahydrofolate + 2-Dehydropantoate (R01226, EC 2.1.2.11). Catalysed by 3-methyl-2-oxobutanoate hydroxymethyltransferase: panB (KEC38_00885).
  (R)-Pantoate + beta-Alanine <=> Pantothenate. ATP + (R)-Pantoate + beta-Alanine <=> AMP + Diphosphate + Pantothenate (R02473, EC 6.3.2.1). Catalysed by pantoate--beta-alanine ligase: panC (KEC38_00890).
  Chorismate <=> Prephenate (R01715, EC 5.4.99.5). Catalysed by chorismate mutase / prephenate dehydratase: KEC38_01790.
  Prephenate <=> Phenylpyruvate. Prephenate <=> Phenylpyruvate + H2O + CO2 (R01373, EC 4.2.1.51). Catalysed by chorismate mutase / prephenate dehydratase: KEC38_01790.
  L-Arogenate <=> L-Phenylalanine. L-Arogenate <=> L-Phenylalanine + H2O + CO2 (R00691, EC 4.2.1.51). Catalysed by chorismate mutase / prephenate dehydratase: KEC38_01790.
  trans,trans-Farnesyl diphosphate <=> di-trans,poly-cis-Undecaprenyl diphosphate. trans,trans-Farnesyl diphosphate + 8 Isopentenyl diphosphate <=> di-trans,poly-cis-Undecaprenyl diphosphate + 8 Diphosphate (R06447, EC 2.5.1.31). Catalysed by undecaprenyl diphosphate synthase: uppS (KEC38_02755).
  Acyl-carrier protein + Malonyl-CoA <=> Malonyl-[acyl-carrier protein]. Malonyl-CoA + Acyl-carrier protein <=> CoA + Malonyl-[acyl-carrier protein] (R01626, EC 2.3.1.39). Catalysed by [acyl-carrier-protein] S-malonyltransferase: fabD (KEC38_00920).
  Acetyl-CoA <=> Malonyl-CoA. ATP + Acetyl-CoA + HCO3- <=> ADP + Orthophosphate + Malonyl-CoA (R00742, EC 6.4.1.2). Catalysed by acetyl-CoA carboxylase, biotin carboxylase subunit: accC (KEC38_00780); acetyl-CoA carboxylase carboxyl transferase subunit alpha: accA (KEC38_02705); acetyl-CoA carboxylase carboxyl transferase subunit beta: accD (KEC38_00400); acetyl-CoA carboxylase biotin carboxyl carrier protein: accB (KEC38_00785).
  Acetate <=> Acetyl-CoA. ATP + Acetate + CoA <=> AMP + Diphosphate + Acetyl-CoA (R00235, EC 6.2.1.1). Catalysed by acetyl-CoA synthetase: acs (KEC38_00360).
  Malonyl-CoA <=> Dodecanoyl-[acyl-carrier protein]. Malonyl-CoA + Acetyl-CoA <=> Dodecanoyl-[acyl-carrier protein] (R11671). Catalysed by 3-oxoacyl-[acyl-carrier protein] reductase: fabG (KEC38_00925); enoyl-[acyl-carrier protein] reductase I: KEC38_02540; [acyl-carrier-protein] S-malonyltransferase: fabD.
  Pyruvate <=> Phosphoenolpyruvate. ATP + Pyruvate <=> ADP + Phosphoenolpyruvate (R00200, EC 2.7.1.40). Catalysed by pyruvate kinase: pyk (KEC38_01515).
  Pyruvate <=> Acetyl-CoA. Pyruvate + CoA + NAD+ <=> Acetyl-CoA + CO2 + NADH + H+ (R00209, EC 1.2.1.104). Catalysed by dihydrolipoyl dehydrogenase: lpdA.
  4-Coumarate <=> 4-Hydroxystyrene. 4-Coumarate <=> 4-Hydroxystyrene + CO2 (R02952, EC 4.1.1.102). Catalysed by flavin prenyltransferase: KEC38_00415.
  Dimethylallyl diphosphate <=> tRNA containing 6-isopentenyladenosine. Dimethylallyl diphosphate + tRNA adenine <=> Diphosphate + tRNA containing 6-isopentenyladenosine (R01122, EC 2.5.1.75). Catalysed by tRNA dimethylallyltransferase: miaA (KEC38_00200).
  Dimethylallyl diphosphate <=> 1-Hydroxy-2-methyl-2-butenyl 4-diphosphate. Dimethylallyl diphosphate + 2 Oxidized ferredoxin + H2O <=> 1-Hydroxy-2-methyl-2-butenyl 4-diphosphate + 2 Reduced ferredoxin + 2 H+ (R08210, EC 1.17.7.4). Catalysed by 4-hydroxy-3-methylbut-2-en-1-yl diphosphate reductase: ispH.
  2-Oxoglutarate <=> Succinyl-CoA. 2-Oxoglutarate + CoA + NAD+ <=> Succinyl-CoA + CO2 + NADH + H+ (R08549, EC 1.2.1.105). Catalysed by 2-oxoglutarate dehydrogenase E1 component: KEC38_00465; dihydrolipoyl dehydrogenase: lpdA; 2-oxoglutarate dehydrogenase E2 component (dihydrolipoamide succinyltransferase): sucB (KEC38_00460).
  Heme <=> Heme O. Heme + H2O + trans,trans-Farnesyl diphosphate <=> Heme O + Diphosphate (R07411, EC 2.5.1.141). Catalysed by heme o synthase: cyoE (KEC38_02345).
  3-Phospho-D-glycerate <=> 3-Phospho-D-glyceroyl phosphate. ATP + 3-Phospho-D-glycerate <=> ADP + 3-Phospho-D-glyceroyl phosphate (R01512, EC 2.7.2.3). Catalysed by phosphoglycerate kinase: KEC38_00070.
  O-Phospho-L-serine <=> 3-Phosphonooxypyruvate. O-Phospho-L-serine + 2-Oxoglutarate <=> 3-Phosphonooxypyruvate + L-Glutamate (R04173, EC 2.6.1.52). Catalysed by phosphoserine aminotransferase: serC (KEC38_02120).
  L-Cystathionine <=> L-Homocysteine. L-Cystathionine + H2O <=> L-Homocysteine + Ammonia + Pyruvate (R01286, EC 4.4.1.13). Catalysed by cysteine-S-conjugate beta-lyase: metC (KEC38_00625).
  2-Phospho-D-glycerate <=> Phosphoenolpyruvate. 2-Phospho-D-glycerate <=> Phosphoenolpyruvate + H2O (R00658, EC 4.2.1.11). Catalysed by enolase 1/2/3: eno (KEC38_01565).
  2-Phospho-D-glycerate <=> 3-Phospho-D-glycerate (R01518, EC 5.4.2.11). Catalysed by 2,3-bisphosphoglycerate-dependent phosphoglycerate mutase: gpmA (KEC38_02865).
  ATP + Glycerol <=> ADP + sn-Glycerol 3-phosphate (R00847, EC 2.7.1.30). Catalysed by glycerol kinase: glpK (KEC38_01905).
  CDP-diacylglycerol <=> Phosphatidylserine. CDP-diacylglycerol + L-Serine <=> CMP + Phosphatidylserine (R01800, EC 2.7.8.8). Catalysed by CDP-diacylglycerol---serine O-phosphatidyltransferase: pssA (KEC38_01940).
  Phosphatidylserine <=> Phosphatidylethanolamine. Phosphatidylserine <=> Phosphatidylethanolamine + CO2 (R02055, EC 4.1.1.65). Catalysed by phosphatidylserine decarboxylase: psd (KEC38_01730).
  Phosphatidate <=> CDP-diacylglycerol. CTP + Phosphatidate <=> Diphosphate + CDP-diacylglycerol (R01799, EC 2.7.7.41). Catalysed by phosphatidate cytidylyltransferase: KEC38_02750.
  Phosphatidate <=> 1-Acyl-sn-glycerol 3-phosphate. Phosphatidate + CoA <=> 1-Acyl-sn-glycerol 3-phosphate + Acyl-CoA (R02241, EC 2.3.1.51). Catalysed by 1-acyl-sn-glycerol-3-phosphate acyltransferase: KEC38_02910.
  ADP <=> ATP. ATP + NDP <=> ADP + Nucleoside triphosphate (R00331, EC 2.7.4.6). Catalysed by nucleoside-diphosphate kinase: ndk (KEC38_02660).
  sn-Glycerol 3-phosphate <=> Glycerone phosphate. sn-Glycerol 3-phosphate + FAD <=> Glycerone phosphate + FADH2 (R00848, EC 1.1.5.3). Catalysed by glycerol-3-phosphate dehydrogenase: glpD (KEC38_00600).
  sn-Glycerol 3-phosphate <=> 1-Acyl-sn-glycerol 3-phosphate. Acyl phosphate + sn-Glycerol 3-phosphate <=> 1-Acyl-sn-glycerol 3-phosphate + Orthophosphate (R12241, EC 2.3.1.275). Catalysed by acyl phosphate:glycerol-3-phosphate acyltransferase: plsY (KEC38_00610).
  D-Ribulose 5-phosphate <=> D-Xylulose 5-phosphate (R01529, EC 5.1.3.1). Catalysed by ribulose-phosphate 3-epimerase: rpe (KEC38_00520).
  D-Fructose 6-phosphate <=> D-Fructose 1,6-bisphosphate. ATP + D-Fructose 6-phosphate <=> ADP + D-Fructose 1,6-bisphosphate (R00756, EC 2.7.1.11). Catalysed by 6-phosphofructokinase 1: pfkA (KEC38_00140).
  D-Fructose 1,6-bisphosphate <=> Glycerone phosphate + D-Glyceraldehyde 3-phosphate (R01068, EC 4.1.2.13). Catalysed by fructose-bisphosphate aldolase, class II: fbaA (KEC38_00065).
  D-Glyceraldehyde 3-phosphate <=> Glycerone phosphate (R01015, EC 5.3.1.1). Catalysed by triosephosphate isomerase (TIM): tpiA (KEC38_01920).
  D-Glyceraldehyde 3-phosphate <=> 3-Phospho-D-glyceroyl phosphate. D-Glyceraldehyde 3-phosphate + Orthophosphate + NAD+ <=> 3-Phospho-D-glyceroyl phosphate + NADH + H+ (R01061, EC 1.2.1.12). Catalysed by glyceraldehyde 3-phosphate dehydrogenase (phosphorylating): gap (KEC38_00275).
  D-Glyceraldehyde 3-phosphate + D-Fructose 6-phosphate <=> D-Erythrose 4-phosphate + D-Xylulose 5-phosphate. D-Fructose 6-phosphate + D-Glyceraldehyde 3-phosphate <=> D-Erythrose 4-phosphate + D-Xylulose 5-phosphate (R01067, EC 2.2.1.1). Catalysed by transketolase: tkt (KEC38_01100).
  D-Glyceraldehyde 3-phosphate + Sedoheptulose 7-phosphate <=> D-Xylulose 5-phosphate + D-Ribose 5-phosphate. Sedoheptulose 7-phosphate + D-Glyceraldehyde 3-phosphate <=> D-Ribose 5-phosphate + D-Xylulose 5-phosphate (R01641, EC 2.2.1.1). Catalysed by transketolase: tkt.
  D-Ribose 5-phosphate <=> 5-Phospho-alpha-D-ribose 1-diphosphate. ATP + D-Ribose 5-phosphate <=> AMP + 5-Phospho-alpha-D-ribose 1-diphosphate (R01049, EC 2.7.6.1). Catalysed by ribose-phosphate pyrophosphokinase: KEC38_00555.
  D-Ribose 5-phosphate <=> D-Ribulose 5-phosphate (R01056, EC 5.3.1.6). Catalysed by ribose 5-phosphate isomerase A: rpiA (KEC38_01925).
  D-Glyceraldehyde 3-phosphate + Sedoheptulose 7-phosphate <=> D-Erythrose 4-phosphate + D-Fructose 6-phosphate. Sedoheptulose 7-phosphate + D-Glyceraldehyde 3-phosphate <=> D-Erythrose 4-phosphate + D-Fructose 6-phosphate (R08575, EC 2.2.1.2). Catalysed by transaldolase: tal (KEC38_01095).
  2-Oxoadipate <=> Glutaryl-CoA. 2-Oxoadipate + CoA + NAD+ <=> Glutaryl-CoA + CO2 + NADH + H+ (R01933, EC 1.2.1.-). Catalysed by dihydrolipoyl dehydrogenase: lpdA; 2-oxoglutarate dehydrogenase E2 component (dihydrolipoamide succinyltransferase): sucB.
  (S)-Malate <=> Fumarate. (S)-Malate <=> Fumarate + H2O (R01082, EC 4.2.1.2). Catalysed by fumarate hydratase, class II: fumC (KEC38_02095).
  alpha-D-Glucose 6-phosphate <=> beta-D-Glucose 6-phosphate (R02739, EC 5.3.1.9). Catalysed by glucose-6-phosphate isomerase: pgi (KEC38_01090).
  beta-D-Glucose 6-phosphate <=> D-Glucono-1,5-lactone 6-phosphate. beta-D-Glucose 6-phosphate + NADP+ <=> D-Glucono-1,5-lactone 6-phosphate + NADPH + H+ (R02736, EC 1.1.1.363, 1.1.1.49). Catalysed by glucose-6-phosphate 1-dehydrogenase: zwf (KEC38_01255).
  D-Glucono-1,5-lactone 6-phosphate <=> 6-Phospho-D-gluconate. D-Glucono-1,5-lactone 6-phosphate + H2O <=> 6-Phospho-D-gluconate (R02035, EC 3.1.1.31). Catalysed by 6-phosphogluconolactonase: pgl (KEC38_00385).
  6-Phospho-D-gluconate <=> D-Ribulose 5-phosphate. 6-Phospho-D-gluconate + NADP+ <=> D-Ribulose 5-phosphate + CO2 + NADPH + H+ (R01528, EC 1.1.1.44). Catalysed by 6-phosphogluconate dehydrogenase: gndA (KEC38_00005).
  6-Phospho-D-gluconate <=> D-Ribulose 5-phosphate. 6-Phospho-D-gluconate + NAD+ <=> D-Ribulose 5-phosphate + CO2 + NADH + H+ (R10221, EC 1.1.1.343). Catalysed by 6-phosphogluconate dehydrogenase: gndA.
  beta-D-Glucose 6-phosphate <=> D-Glucono-1,5-lactone 6-phosphate. beta-D-Glucose 6-phosphate + NAD+ <=> D-Glucono-1,5-lactone 6-phosphate + NADH + H+ (R10907, EC 1.1.1.363). Catalysed by glucose-6-phosphate 1-dehydrogenase: zwf.
  alpha-D-Glucose 6-phosphate <=> beta-D-Fructose 6-phosphate (R02740, EC 5.3.1.9). Catalysed by glucose-6-phosphate isomerase: pgi.
  alpha-D-Glucose 6-phosphate <=> D-Fructose 6-phosphate (R13199, EC 5.3.1.9). Catalysed by glucose-6-phosphate isomerase: pgi.
  D-Glucose 6-phosphate <=> D-Fructose 6-phosphate (R00771, EC 5.3.1.9). Catalysed by glucose-6-phosphate isomerase: pgi.
  1D-myo-Inositol 3-phosphate <=> myo-Inositol. 1D-myo-Inositol 3-phosphate + H2O <=> myo-Inositol + Orthophosphate (R01187, EC 3.1.3.25). Catalysed by myo-inositol-1(or 4)-monophosphatase: KEC38_02195.
  Succinate <=> Succinyl-CoA. ATP + Succinate + CoA <=> ADP + Orthophosphate + Succinyl-CoA (R00405, EC 6.2.1.5). Catalysed by succinyl-CoA synthetase alpha subunit: sucD (KEC38_00450); succinyl-CoA synthetase beta subunit: sucC (KEC38_00455).
  Succinate <=> Fumarate. Quinone + Succinate <=> Hydroquinone + Fumarate (R02164, EC 1.3.5.1). Catalysed by succinate dehydrogenase flavoprotein subunit: sdhA (KEC38_00475); succinate dehydrogenase iron-sulfur subunit: KEC38_00470; succinate dehydrogenase cytochrome b subunit: sdhC (KEC38_00485); succinate dehydrogenase membrane anchor subunit: sdhD (KEC38_00480).
  Aminofructose 6-phosphate <=> Iminoerythrose 4-phosphate. Aminofructose 6-phosphate + D-Ribose 5-phosphate <=> Iminoerythrose 4-phosphate + Sedoheptulose 7-phosphate (R06590, EC 2.2.1.1). Catalysed by transketolase: tkt.
  AMP <=> ADP. ATP + AMP <=> 2 ADP (R00127, EC 2.7.4.3). Catalysed by adenylate kinase: adk (KEC38_01485).
  Xanthosine 5'-phosphate <=> Xanthine. Xanthosine 5'-phosphate + Diphosphate <=> Xanthine + 5-Phospho-alpha-D-ribose 1-diphosphate (R02142, EC 2.4.2.22). Catalysed by xanthine phosphoribosyltransferase: gpt (KEC38_00490).
  Apo-[acyl-carrier protein] <=> Acyl-carrier protein. CoA + Apo-[acyl-carrier protein] <=> Adenosine 3',5'-bisphosphate + Acyl-carrier protein (R01625, EC 2.7.8.7). Catalysed by holo-[acyl-carrier protein] synthase: KEC38_00305.
  1-(5'-Phosphoribosyl)-5-amino-4-(N-succinocarboxamide)-imidazole <=> 1-(5'-Phosphoribosyl)-5-amino-4-imidazolecarboxamide. 1-(5'-Phosphoribosyl)-5-amino-4-(N-succinocarboxamide)-imidazole <=> Fumarate + 1-(5'-Phosphoribosyl)-5-amino-4-imidazolecarboxamide (R04559, EC 4.3.2.2). Catalysed by adenylosuccinate lyase: purB (KEC38_01020).
  Enzyme N6-(dihydrolipoyl)lysine + NAD+ <=> Enzyme N6-(lipoyl)lysine + NADH + H+ (R07618, EC 1.8.1.4). Catalysed by dihydrolipoyl dehydrogenase: lpdA.

[Other genes on the map]
  plsX (KEC38_00910): phosphate acyltransferase PlsX [K03621; EC 2.3.1.274]

[Modules complete in this genome]
  Shikimate pathway, phosphoenolpyruvate + erythrose-4P => chorismate (M00022)
  Threonine biosynthesis, aspartate => homoserine => threonine (M00018)
